A KEGG organism pathway
Organism: Neisseria bacilliformis (Prokaryotes > Bacteria > Betaproteobacteria > Neisseria)
Genes are placed on KEGG's reference pathway by orthology. The organism may not use every step.

Reaction sequence 1:
Step 1: Pyruvate => (S)-2-Acetolactate. (S)-2-Acetolactate + CO2 <=> 2 Pyruvate (R00226, EC 2.2.1.6). Catalysed by acetolactate synthase I/II/III large subunit: ilvB (H3L91_03055); acetolactate synthase I/III small subunit: ilvN (H3L91_03060).
Step 2: (S)-2-Acetolactate <=> 3-Hydroxy-3-methyl-2-oxobutanoic acid (R05071, EC 1.1.1.86). Catalysed by ketol-acid reductoisomerase: ilvC (H3L91_03070).
Step 3: 3-Hydroxy-3-methyl-2-oxobutanoic acid => (R)-2,3-Dihydroxy-3-methylbutanoate. (R)-2,3-Dihydroxy-3-methylbutanoate + NADP+ <=> 3-Hydroxy-3-methyl-2-oxobutanoic acid + NADPH + H+ (R04440, EC 1.1.1.86). Catalysed by ketol-acid reductoisomerase: ilvC.
  Alternative to steps 2-3: (S)-2-Acetolactate => (R)-2,3-Dihydroxy-3-methylbutanoate. (R)-2,3-Dihydroxy-3-methylbutanoate + NADP+ <=> (S)-2-Acetolactate + NADPH + H+ (R04439, EC 1.1.1.86). Catalysed by ketol-acid reductoisomerase: ilvC.
Step 4: (R)-2,3-Dihydroxy-3-methylbutanoate => 3-Methyl-2-oxobutanoic acid. (R)-2,3-Dihydroxy-3-methylbutanoate <=> 3-Methyl-2-oxobutanoic acid + H2O (R04441, EC 4.2.1.9). Catalysed by dihydroxy-acid dehydratase: ilvD (H3L91_06715).
Step 5: 3-Methyl-2-oxobutanoic acid <=> L-Valine. L-Valine + 2-Oxoglutarate <=> 3-Methyl-2-oxobutanoic acid + L-Glutamate (R01214, EC 2.6.1.42). Catalysed by branched-chain amino acid aminotransferase: ilvE (H3L91_05565).
Step 6: New starting compound: 2-Oxobutanoate => (S)-2-Aceto-2-hydroxybutanoate. Pyruvate + 2-Oxobutanoate <=> (S)-2-Aceto-2-hydroxybutanoate + CO2 (R08648, EC 2.2.1.6). Catalysed by acetolactate synthase I/II/III large subunit: ilvB; acetolactate synthase I/III small subunit: ilvN.
Step 7: (S)-2-Aceto-2-hydroxybutanoate <=> (R)-3-Hydroxy-3-methyl-2-oxopentanoate (R05069, EC 1.1.1.86). Catalysed by ketol-acid reductoisomerase: ilvC.
Step 8: (R)-3-Hydroxy-3-methyl-2-oxopentanoate => (R)-2,3-Dihydroxy-3-methylpentanoate. (R)-2,3-Dihydroxy-3-methylpentanoate + NADP+ <=> (R)-3-Hydroxy-3-methyl-2-oxopentanoate + NADPH + H+ (R05068, EC 1.1.1.86). Catalysed by ketol-acid reductoisomerase: ilvC.
Step 9: (R)-2,3-Dihydroxy-3-methylpentanoate => (S)-3-Methyl-2-oxopentanoic acid. (R)-2,3-Dihydroxy-3-methylpentanoate <=> (S)-3-Methyl-2-oxopentanoic acid + H2O (R05070, EC 4.2.1.9). Catalysed by dihydroxy-acid dehydratase: ilvD.
Step 10: (S)-3-Methyl-2-oxopentanoic acid <=> L-Isoleucine. L-Isoleucine + 2-Oxoglutarate <=> (S)-3-Methyl-2-oxopentanoic acid + L-Glutamate (R02199, EC 2.6.1.42). Catalysed by branched-chain amino acid aminotransferase: ilvE.

Reaction sequence 2:
Step 1: Oxaloacetate + Acetyl-CoA => Citrate. Citrate + CoA <=> Acetyl-CoA + H2O + Oxaloacetate (R00351, EC 2.3.3.1). Catalysed by citrate synthase: gltA (H3L91_08560).
Step 2: Citrate => Isocitrate. Citrate <=> cis-Aconitate + H2O (R01325, EC 4.2.1.3). Catalysed by aconitate hydratase 2 / 2-methylisocitrate dehydratase: acnB (H3L91_05435). Then: Isocitrate <=> cis-Aconitate + H2O (R01900, EC 4.2.1.3). Catalysed by aconitate hydratase 2 / 2-methylisocitrate dehydratase: acnB. Alternatively: Citrate <=> Isocitrate (R01324, EC 4.2.1.3). Catalysed by aconitate hydratase 2 / 2-methylisocitrate dehydratase: acnB.
Step 3: Isocitrate => 2-Oxoglutarate. Isocitrate + NADP+ <=> Oxalosuccinate + NADPH + H+ (R01899, EC 1.1.1.42). Catalysed by isocitrate dehydrogenase: icd (H3L91_06010). Then: Oxalosuccinate <=> 2-Oxoglutarate + CO2 (R00268, EC 1.1.1.42). Catalysed by isocitrate dehydrogenase: icd. Alternatively: Isocitrate + NADP+ <=> 2-Oxoglutarate + CO2 + NADPH + H+ (R00267, EC 1.1.1.42). Catalysed by isocitrate dehydrogenase: icd.

Reaction sequence 3:
Step 1: L-Glutamate => N-Acetyl-L-glutamate. Acetyl-CoA + L-Glutamate <=> CoA + N-Acetyl-L-glutamate (R00259, EC 2.3.1.1). Catalysed by glutamate N-acetyltransferase / amino-acid N-acetyltransferase: argJ (H3L91_01010); amino-acid N-acetyltransferase: argA (H3L91_10595).
Step 2: N-Acetyl-L-glutamate => N-Acetyl-L-glutamate 5-phosphate. ATP + N-Acetyl-L-glutamate <=> ADP + N-Acetyl-L-glutamate 5-phosphate (R02649, EC 2.7.2.8). Catalysed by acetylglutamate kinase: argB (H3L91_09885).
Step 3: N-Acetyl-L-glutamate 5-phosphate => N-Acetyl-L-glutamate 5-semialdehyde. N-Acetyl-L-glutamate 5-semialdehyde + Orthophosphate + NADP+ <=> N-Acetyl-L-glutamate 5-phosphate + NADPH + H+ (R03443, EC 1.2.1.38). Catalysed by N-acetyl-gamma-glutamyl-phosphate reductase: H3L91_07215.
Step 4: N-Acetyl-L-glutamate 5-semialdehyde => N-Acetylornithine. N-Acetylornithine + 2-Oxoglutarate <=> N-Acetyl-L-glutamate 5-semialdehyde + L-Glutamate (R02283, EC 2.6.1.11). Catalysed by acetylornithine/N-succinyldiaminopimelate aminotransferase: H3L91_04670.
Step 5: N-Acetylornithine => L-Ornithine. N-Acetylornithine + L-Glutamate <=> L-Ornithine + N-Acetyl-L-glutamate (R02282, EC 2.3.1.35). Catalysed by glutamate N-acetyltransferase / amino-acid N-acetyltransferase: argJ.

Reaction sequence 4:
Step 1: 3-Methyl-2-oxobutanoic acid + Acetyl-CoA => alpha-Isopropylmalate. alpha-Isopropylmalate + CoA <=> Acetyl-CoA + 3-Methyl-2-oxobutanoic acid + H2O (R01213, EC 2.3.3.13). Catalysed by 2-isopropylmalate synthase: H3L91_06695.
Step 2: alpha-Isopropylmalate => (2R,3S)-3-Isopropylmalate. alpha-Isopropylmalate <=> 2-Isopropylmaleate + H2O (R03968, EC 4.2.1.33). Catalysed by 3-isopropylmalate/(R)-2-methylmalate dehydratase large subunit: leuC (H3L91_04075); 3-isopropylmalate/(R)-2-methylmalate dehydratase small subunit: leuD (H3L91_05555). Then: (2R,3S)-3-Isopropylmalate <=> 2-Isopropylmaleate + H2O (R04001, EC 4.2.1.33). Catalysed by 3-isopropylmalate/(R)-2-methylmalate dehydratase large subunit: leuC; 3-isopropylmalate/(R)-2-methylmalate dehydratase small subunit: leuD.
Step 3: (2R,3S)-3-Isopropylmalate => 4-Methyl-2-oxopentanoate. (2R,3S)-3-Isopropylmalate + NAD+ <=> (2S)-2-Isopropyl-3-oxosuccinate + NADH + H+ (R04426, EC 1.1.1.85). Catalysed by 3-isopropylmalate dehydrogenase: leuB (H3L91_05640). Then: 4-Methyl-2-oxopentanoate + CO2 <=> (2S)-2-Isopropyl-3-oxosuccinate (R01652). Non-enzymatic.

Reaction sequence 5 (genes listed for only part of it):
Step 1: Pyruvate => (R)-2-Methylmalate. Reaction R07399. No gene is listed for this step.
Step 2: (R)-2-Methylmalate => 2-Methylmaleate. (R)-2-Methylmalate <=> 2-Methylmaleate + H2O (R03896, EC 4.2.1.35). Catalysed by 3-isopropylmalate/(R)-2-methylmalate dehydratase large subunit: leuC; 3-isopropylmalate/(R)-2-methylmalate dehydratase small subunit: leuD.
Step 3: 2-Methylmaleate => D-erythro-3-Methylmalate. 2-Methylmaleate + H2O <=> D-erythro-3-Methylmalate (R03898, EC 4.2.1.35). Catalysed by 3-isopropylmalate/(R)-2-methylmalate dehydratase large subunit: leuC; 3-isopropylmalate/(R)-2-methylmalate dehydratase small subunit: leuD.
Step 4: D-erythro-3-Methylmalate => 2-Oxobutanoate. 2-Oxobutanoate + CO2 + NADH + H+ <=> D-erythro-3-Methylmalate + NAD+ (R00994, EC 1.1.1.85). Catalysed by 3-isopropylmalate dehydrogenase: leuB.

Further reactions:
  L-Aspartate => 4-Phospho-L-aspartate. ATP + L-Aspartate <=> ADP + 4-Phospho-L-aspartate (R00480, EC 2.7.2.4). Catalysed by aspartate kinase: H3L91_05815.
  4-Phospho-L-aspartate => L-Aspartate 4-semialdehyde. L-Aspartate 4-semialdehyde + Orthophosphate + NADP+ <=> 4-Phospho-L-aspartate + NADPH + H+ (R02291, EC 1.2.1.11). Catalysed by aspartate-semialdehyde dehydrogenase: asd (H3L91_11760).
  2-Oxoglutarate <=> L-Glutamate. L-Alanine + 2-Oxoglutarate <=> Pyruvate + L-Glutamate (R00258, EC 2.6.1.2). Catalysed by alanine-synthesizing transaminase: H3L91_06710.
  Links 2-Oxoglutarate + L-Phenylalanine and L-Glutamate + Phenylpyruvate. L-Phenylalanine + 2-Oxoglutarate <=> Phenylpyruvate + L-Glutamate (R00694, EC 2.6.1.1). Catalysed by aspartate aminotransferase: H3L91_08440.
  Links 2-Oxoglutarate + L-Tyrosine and L-Glutamate + 3-(4-Hydroxyphenyl)pyruvate. L-Tyrosine + 2-Oxoglutarate <=> 3-(4-Hydroxyphenyl)pyruvate + L-Glutamate (R00734, EC 2.6.1.1). Catalysed by aspartate aminotransferase: H3L91_08440.
  2-Oxoglutarate => Succinyl-CoA. 2-Oxoglutarate + CoA + NAD+ <=> Succinyl-CoA + CO2 + NADH + H+ (R08549, EC 1.2.1.105). Catalysed by 2-oxoglutarate dehydrogenase E1 component: H3L91_08555; dihydrolipoyl dehydrogenase: H3L91_02380, lpdA (H3L91_06155), lpdA (H3L91_08545); 2-oxoglutarate dehydrogenase E2 component (dihydrolipoamide succinyltransferase): odhB (H3L91_08550).
  2-Oxoadipate => Glutaryl-CoA. 2-Oxoadipate + CoA + NAD+ <=> Glutaryl-CoA + CO2 + NADH + H+ (R01933, EC 1.2.1.-). Catalysed by dihydrolipoyl dehydrogenase: H3L91_02380, lpdA; 2-oxoglutarate dehydrogenase E2 component (dihydrolipoamide succinyltransferase): odhB.
  Pyruvate => Acetyl-CoA. Pyruvate + CoA + NAD+ <=> Acetyl-CoA + CO2 + NADH + H+ (R00209, EC 1.2.1.104). Catalysed by pyruvate dehydrogenase E1 component: aceE (H3L91_06170); dihydrolipoyl dehydrogenase: H3L91_02380, lpdA; pyruvate dehydrogenase E2 component (dihydrolipoyllysine-residue acetyltransferase): aceF (H3L91_06165).
  3-Methyl-2-oxobutanoic acid => 2-Methylpropanoyl-CoA. 3-Methyl-2-oxobutanoic acid + CoA + NAD+ <=> 2-Methylpropanoyl-CoA + CO2 + NADH + H+ (R01210, EC 1.2.1.25). Catalysed by dihydrolipoyl dehydrogenase: H3L91_02380, lpdA.
  2-Oxobutanoate <=> (S)-2-Aminobutanoate. (S)-2-Aminobutanoate + 2-Oxoglutarate <=> 2-Oxobutanoate + L-Glutamate (R10991, EC 2.6.1.42). Catalysed by branched-chain amino acid aminotransferase: ilvE.
  (S)-3-Methyl-2-oxopentanoic acid => (S)-2-Methylbutanoyl-CoA. (S)-3-Methyl-2-oxopentanoic acid + CoA + NAD+ <=> (S)-2-Methylbutanoyl-CoA + CO2 + NADH + H+ (R03171, EC 1.2.1.25). Catalysed by dihydrolipoyl dehydrogenase: H3L91_02380, lpdA.
  Oxaloacetate <=> L-Aspartate. L-Aspartate + 2-Oxoglutarate <=> Oxaloacetate + L-Glutamate (R00355, EC 2.6.1.1). Catalysed by aspartate aminotransferase: H3L91_08440.
  alpha-Isopropylmalate => (2R,3S)-3-Isopropylmalate. (2R,3S)-3-Isopropylmalate <=> alpha-Isopropylmalate (R10170, EC 4.2.1.33). Catalysed by 3-isopropylmalate/(R)-2-methylmalate dehydratase large subunit: leuC; 3-isopropylmalate/(R)-2-methylmalate dehydratase small subunit: leuD.
  (2R,3S)-3-Isopropylmalate => 4-Methyl-2-oxopentanoate. (2R,3S)-3-Isopropylmalate + NAD+ <=> 4-Methyl-2-oxopentanoate + CO2 + NADH + H+ (R10052, EC 1.1.1.85). Catalysed by 3-isopropylmalate dehydrogenase: leuB.
  4-Methyl-2-oxopentanoate <=> L-Leucine. L-Leucine + 2-Oxoglutarate <=> 4-Methyl-2-oxopentanoate + L-Glutamate (R01090, EC 2.6.1.42). Catalysed by branched-chain amino acid aminotransferase: ilvE.
  4-Methyl-2-oxopentanoate => 3-Methylbutanoyl-CoA. 4-Methyl-2-oxopentanoate + CoA + NAD+ <=> 3-Methylbutanoyl-CoA + CO2 + NADH + H+ (R01651, EC 1.2.1.25). Catalysed by dihydrolipoyl dehydrogenase: H3L91_02380, lpdA.
  2-(2'-Methylthio)ethylmalic acid <=> 3-(2'-Methylthio)ethylmalic acid (R08620, EC 4.2.1.170). Catalysed by 3-isopropylmalate/(R)-2-methylmalate dehydratase large subunit: leuC.
  Links 2-Oxo-5-methylthiopentanoic acid and Homomethionine. 2-Oxo-5-methylthiopentanoic acid + L-Amino acid <=> Homomethionine + 2-Oxo acid (R08622, EC 2.6.1.-). Catalysed by branched-chain amino acid aminotransferase: ilvE.
  2-(3'-Methylthio)propylmalic acid <=> 3-(3'-Methylthio)propylmalic acid (R08624, EC 4.2.1.170). Catalysed by 3-isopropylmalate/(R)-2-methylmalate dehydratase large subunit: leuC.
  Links 2-Oxo-6-methylthiohexanoic acid and Dihomomethionine. 2-Oxo-6-methylthiohexanoic acid + L-Amino acid <=> Dihomomethionine + 2-Oxo acid (R08626, EC 2.6.1.-). Catalysed by branched-chain amino acid aminotransferase: ilvE.
  2-(4'-Methylthio)butylmalic acid <=> 3-(4'-Methylthio)butylmalic acid (R08628, EC 4.2.1.170). Catalysed by 3-isopropylmalate/(R)-2-methylmalate dehydratase large subunit: leuC.
  2-(5'-Methylthio)pentylmalic acid <=> 3-(5'-Methylthio)pentylmalic acid (R08634, EC 4.2.1.170). Catalysed by 3-isopropylmalate/(R)-2-methylmalate dehydratase large subunit: leuC.
  2-(6'-Methylthio)hexylmalic acid <=> 3-(6'-Methylthio)hexylmalic acid (R08641, EC 4.2.1.170). Catalysed by 3-isopropylmalate/(R)-2-methylmalate dehydratase large subunit: leuC.
  2-(7'-Methylthio)heptylmalic acid <=> 3-(7'-Methylthio)heptylmalic acid (R08645, EC 4.2.1.170). Catalysed by 3-isopropylmalate/(R)-2-methylmalate dehydratase large subunit: leuC.

This pathway is 2-Oxocarboxylic acid metabolism - Neisseria bacilliformis.
KEGG pathway nbc01210
Class: Pathway map

2-Oxocarboxylic acids, also called 2-oxo acids and alpha-keto acids, are the most elementary set of metabolites that includes pyruvate (2-oxopropanoate), 2-oxobutanoate, oxaloacetate (2-oxosuccinate) and 2-oxoglutarate. This diagram illustrates the architecture of chain extension and modification reaction modules for 2-oxocarboxylic acids. The chain extension module RM001 is a tricarboxylic pathway where acetyl-CoA derived carbon is used to extend the chain length by one. The chain modification modules RM002 (including RM032) and RM033, together with a reductive amination step (RC00006 or RC00036), generate basic and branched-chain amino acids, respectively. The modification module RM030 is used in the biosynthesis of glucosinolates, a class of plant secondary metabolites, for conversion to oxime followed by addition of thio-glucose moiety. Furthermore, the chain extension from 2-oxoadipate to 2-oxosuberate is followed by coenzyme B biosynthesis in methonogenic archaea.

Modules complete in this genome:
  Valine/isoleucine biosynthesis, pyruvate => valine / 2-oxobutanoate => isoleucine (M00019)
  Ornithine biosynthesis, glutamate => ornithine (M00028)
  Citrate cycle, first carbon oxidation, oxaloacetate => 2-oxoglutarate (M00010)
  Citrate cycle, second carbon oxidation, 2-oxoglutarate => oxaloacetate (M00011)
  Leucine biosynthesis, 2-oxoisovalerate => 2-oxoisocaproate (M00432)
  Pyruvate oxidation, pyruvate => acetyl-CoA (M00307)
